Methylglyoxal Metabolism in an organism or community that the file does not name
Subsystem of AalgeraePRA109 (maureencarey/paradigm), a genome-scale metabolic model of an organism or community that the file does not name. It holds 3 reactions and 3 genes.
The model file names no subsystems; reactions are grouped by the subsystem or pathway that their identifiers have in BiGG, VMH, KEGG or MetaCyc, so a group may be only a fragment of its pathway.

1. L-Lactaldehyde:NADP+ 1-oxidoreductase (LALDO3), EC 1.2.1.49, 1.1.1.283
   H+ + Methylglyoxal + NADPH → L-Lactaldehyde + NADP+  (cytosol)
   Genes: H311_01597-t26_1-p1
   Rhea 21750, 21751; KEGG R02260; MetaNetX MNXR101010

2. Hydroxyacylglutathione hydrolase (GLYOX), EC 3.1.2.6
   H2O + (R)-S-Lactoylglutathione → Reduced glutathione + H+ + D-Lactate  (cytosol)
   Genes: H311_00252-t26_1-p1
   Rhea 25245, 25248; KEGG R01736; MetaNetX MNXR100353

3. Aldose reductase (methylglyoxal) (ALR2), EC 1.1.1.-
   H+ + Methylglyoxal + NADPH → Acetol cytosol + NADP+  (cytosol)
   Genes: H311_01597-t26_1-p1 or H311_03830-t26_1-p1
   Rhea 27989, 27986; KEGG R02528; MetaNetX MNXR95788

Genes: H311_01597-t26_1-p1, H311_00252-t26_1-p1, H311_03830-t26_1-p1